# Exopolysaccharide biosynthesis - Mycobacterium canettii CIPT 140060008
KEGG pathway mcq00543
Organism: Mycobacterium canettii CIPT 140060008 (Prokaryotes > Bacteria > Actinomycetota > Mycobacterium)
Genes are placed on KEGG's reference pathway by orthology. The organism may not use every step.
Class: Metabolism > Glycan biosynthesis and metabolism

Genes
rfe (BN44_11457): Putative undecapaprenyl-phosphate alpha-N-acetylglucosaminyltransferase Rfe (UDP-GlcNac transferase) [K02851; EC 2.7.8.33, 2.7.8.35]
cysE (BN44_50297): Putative serine acetyltransferase CysE (SAT) [K00640; EC 2.3.1.30]
